# Mismatch repair - Sorangium cellulosum So ce56
KEGG pathway scl03430
Organism: Sorangium cellulosum So ce56 (Prokaryotes > Bacteria > Myxococcota > Sorangium)
Genes are placed on KEGG's reference pathway by orthology. The organism may not use every step.
Class: Genetic Information Processing > Replication and repair

[Genes]
  mutS1 (sce3129): DNA mismatch repair protein [K03555]
  sce5049: putative DNA mismatch repair protein [K07456]
  mutS2 (sce5295): DNA mismatch repair protein [K07456]
  mutS3 (sce7270): DNA mismatch repair protein [K07456]
  mutL (sce9052): DNA mismatch repair protein MutL [K03572]
  mutH (sce3003): methyl-directed mismatch repair [K03573]
  pcrA (sce0891): ATP-depentend DNA helicase [K03657; EC 5.6.2.4]
  uvrD (sce3530): ATP-dependent DNA helicase [K03657; EC 5.6.2.4]
  sce2475: exodeoxyribonuclease VII, large subunit [K03601; EC 3.1.11.6]
  xseA (sce5399): exodeoxyribonuclease VII, large subunit [K03601; EC 3.1.11.6]
  xseB (sce5400): exodeoxyribonuclease VII small subunit [K03602; EC 3.1.11.6]
  sce6489: exodeoxyribonuclease VII small subunit [K03602; EC 3.1.11.6]
  recJ (sce4480): single-stranded-DNA-specific exonuclease RecJ [K07462; EC 3.1.-.-]
  ssb (sce2625): ssDNA-binding protein [K03111]
  sce2627: single-strand binding protein [K03111]
  sce8612: single-stranded DNA binding protein [K03111]
  dnaE2 (sce3750): DNA polymerase III, alpha subunit [K02337; EC 2.7.7.7]
  dnaN (sce8164): DNA polymerase III beta subunit [K02338; EC 2.7.7.7]
  dnaX (sce0259): DNA polymerase III subunit Tau [K02343; EC 2.7.7.7]
  holA (sce5298): putative DNA polymerase III, delta subunit [K02340; EC 2.7.7.7]
  holB (sce1791): DNA polymerase III delta' subunit [K02341; EC 2.7.7.7]
  sce1712: exonuclease [K02342; EC 2.7.7.7]
  sce7572: DNA polymerase III, epsilon subunit [K02342; EC 2.7.7.7]
  sce4457: DNA ligase [K01972; EC 6.5.1.2]
  dam (sce2777): site-specific DNA-methyltransferase [K06223; EC 2.1.1.72]
